IFFL_catalytic_stage2 (tkn-tub/bioelectrodynamics): Purine and Pyrimidine Biosynthesis
Organism: an organism or community that the file does not name
13 reactions.
The model file names no subsystems; reactions are grouped by the subsystem or pathway that their identifiers have in BiGG, VMH, KEGG or MetaCyc, so a group may be only a fragment of its pathway.

1. Adenylosuccinate Synthase, EC 6.3.4.4
   L-Aspartate + GTP + Inosine-5'-Monophosphate => N6-(1,2-Dicarboxyethyl)-Adenosine Monophosphate + GDP + 2 H+ + Orthophosphate  (cytosol)

2. IMP Dehydrogenase, EC 1.1.1.205
   H2O + Inosine-5'-Monophosphate + NAD+ => H+ + NADH + Xanthylic Acid  (cytosol)

3. GMP Synthase, EC 6.3.5.2
   ATP + L-Glutamine + H2O + Xanthylic Acid => AMP + L-Glutamate + Guanosine-5'-Monophosphate + 2 H+ + Diphosphate  (cytosol)

4. Phosphoribosylaminoimidazolecarboxamide Formyltransferase, EC 2.1.2.3
   10-Formyltetrahydrofolate + 5-Amino-1-(5-Phospho-D-Ribosyl)Imidazole-4-Carboxamide <=> 5-Formamido-1-(5-Phospho-D-Ribosyl)Imidazole-4-Carboxamide + 5,6,7,8-Tetrahydrofolate  (cytosol)

5. IMP Cyclohydrolase, EC 3.5.4.10
   H2O + Inosine-5'-Monophosphate <=> 5-Formamido-1-(5-Phospho-D-Ribosyl)Imidazole-4-Carboxamide  (cytosol)

6. Phosphoribosylglycinamide Formyltransferase, EC 2.1.2.2
   10-Formyltetrahydrofolate + N1-(5-Phospho-D-Ribosyl)Glycinamide <=> N2-Formyl-N1-(5-Phospho-D-Ribosyl)Glycinamide + H+ + 5,6,7,8-Tetrahydrofolate  (cytosol)

7. Phosphoribosylformylglycinamidine Synthase, EC 1.1.1.21
   ATP + N2-Formyl-N1-(5-Phospho-D-Ribosyl)Glycinamide + L-Glutamine + H2O => ADP + 2-(Formamido)-N1-(5-Phospho-D-Ribosyl)Acetamidine + L-Glutamate + H+ + Orthophosphate  (cytosol)

8. CTP Synthase (Glutamine), EC 6.3.4.2
   ATP + L-Glutamine + H2O + Uridine-5'-TrIphosphate => ADP + Cytidine-5'-Triphosphate + L-Glutamate + 2 H+ + Orthophosphate  (cytosol)

9. Dihydroorotase, EC 3.5.2.3
   (S)-Dihydroorotate + H2O <=> N-Carbamoyl-L-Aspartate + H+  (cytosol)

10. Orotidine-5'-Phosphate Decarboxylase, EC 4.1.1.23
   H+ + Orotidine 5'-Phosphate => CO2 + Uridine-5'-Monophosphate  (cytosol)

11. Orotate Phosphoribosyltransferase, EC 2.4.2.10
   Orotidine 5'-Phosphate + Diphosphate <=> Orotate + 5-Phospho-Alpha-D-Ribose 1-Diphosphate  (cytosol)

12. Glutamine Phosphoribosyldiphosphate Amidotransferase, EC 2.4.2.14
   L-Glutamine + H2O + 5-Phospho-Alpha-D-Ribose 1-Diphosphate => L-Glutamate + Diphosphate + 5-Phospho-Beta-D-Ribosylamine  (cytosol)

13. Phosphoribosylglycinamide Synthase, EC 6.4.1.3
   ATP + Glycine + 5-Phospho-Beta-D-Ribosylamine => ADP + N1-(5-Phospho-D-Ribosyl)Glycinamide + H+ + Orthophosphate  (cytosol)